Propanoate metabolism in an organism or community that the file does not name
Subsystem of 1350_or_mb1_mdr_rdr_dp_mb2_lib_bz_fix (JorgeAEP/JorgeEspejel_MasterThesis), a genome-scale metabolic model of an organism or community that the file does not name. It holds 6 reactions and 6 genes.
The model file names no subsystems; reactions are grouped by the subsystem or pathway that their identifiers have in BiGG, VMH, KEGG or MetaCyc, so a group may be only a fragment of its pathway.

reaction | equation | compartment | EC | gene rule | PMID
Acetyl-CoA synthase (propionate) | ATP + CoA + Propionate (n-C3:0) => AMP + Propanoyl-CoA + Diphosphate | cytosol | 6.2.1.17 | PHODBB_02301 or PHODBB_03082 | -
PACPT_1 | CoA + Propionyladenylate <=> AMP + Propanoyl-CoA | cytosol | - | PHODBB_02686 | -
Propionyl-CoA carboxylase | ATP + Bicarbonate + Propanoyl-CoA => ADP + H+ + (S)-Methylmalonyl-CoA + Phosphate | cytosol | 6.4.1.3 | PHODBB_03345 or (PHODBB_03337 and PHODBB_03345) | -
PPNDH2 | FAD + Propanoyl-CoA <=> FADH2 + Propenoyl-CoA | cytosol | - | PHODBB_03216 | -
APAT_1 | ATP + Propionate (n-C3:0) <=> Diphosphate + Propionyladenylate | cytosol | - | PHODBB_02686 | -
(S)-Methylmalonate semialdehyde:NAD+ oxidoreductase (CoA-propanoylating) | CoA + (S)-Methylmalonate semialdehyde + NAD+ => CO2 + NADH + Propanoyl-CoA | cytosol | 1.2.1.27 | PHODBB_03216 | -